# Sedoheptulose Bisphosphate Bypass (SMP0488635)

Organism: Helicobacter bilis ATCC 43879
Category: Metabolite Pathway / Metabolic
Propagated by homology from SMP0002110

## Description
Sedoheptulose bisphospate bypass pathway demonstrates a series of reaction that form D-Erythrose 4-phosphate for pentose phosphate pathway and glycerone phosphate for glycolysis and pyruvate dehydrogenase pathway. D-Sedoheptulose 7-phosphate is obtained from pentose phosphate pathway, which later converted to sedoheptulose 1,7-bisphosphate via 6-phosphofructokinase-1. Fructose-bisphosphate aldolase class 2 catalyzes sedoheptulose 1,7-bisphosphate to form D-Erythrose 4-phosphate and pyruvate dehydrogenase.